# Microbial metabolism in diverse environments - Serratia sp. FGI94 (part 1 of 3)
KEGG pathway smaf01120
Organism: Serratia sp. FGI94 (Prokaryotes > Bacteria > Enterobacteria > Serratia)
Genes are placed on KEGG's reference pathway by orthology. The organism may not use every step.
Class: Pathway map

Pentose phosphate pathway (Pentose phosphate cycle) (module M00004, complete in this genome)
Step 1: beta-D-Glucose 6-phosphate <=> D-Glucono-1,5-lactone 6-phosphate. beta-D-Glucose 6-phosphate + NADP+ <=> D-Glucono-1,5-lactone 6-phosphate + NADPH + H+ (R02736, EC 1.1.1.363, 1.1.1.49). Catalysed by glucose-6-phosphate 1-dehydrogenase: D781_2511. Alternatively: beta-D-Glucose 6-phosphate + NAD+ <=> D-Glucono-1,5-lactone 6-phosphate + NADH + H+ (R10907, EC 1.1.1.363). Catalysed by glucose-6-phosphate 1-dehydrogenase: D781_2511.
Step 2: D-Glucono-1,5-lactone 6-phosphate <=> 6-Phospho-D-gluconate. D-Glucono-1,5-lactone 6-phosphate + H2O <=> 6-Phospho-D-gluconate (R02035, EC 3.1.1.31). Catalysed by 6-phosphogluconolactonase: D781_1231, D781_4115.
Step 3: 6-Phospho-D-gluconate <=> D-Ribulose 5-phosphate. 6-Phospho-D-gluconate + NADP+ <=> D-Ribulose 5-phosphate + CO2 + NADPH + H+ (R01528, EC 1.1.1.44). Catalysed by 6-phosphogluconate dehydrogenase: D781_1515. Alternatively: 6-Phospho-D-gluconate + NAD+ <=> D-Ribulose 5-phosphate + CO2 + NADH + H+ (R10221, EC 1.1.1.343). Catalysed by 6-phosphogluconate dehydrogenase: D781_1515.
Step 4: D-Ribulose 5-phosphate <=> D-Xylulose 5-phosphate (R01529, EC 5.1.3.1). Catalysed by ribulose-phosphate 3-epimerase: D781_4321.
Step 5: From the product of step 3: D-Ribulose 5-phosphate <=> D-Ribose 5-phosphate. D-Ribose 5-phosphate <=> D-Ribulose 5-phosphate (R01056, EC 5.3.1.6). Catalysed by ribose 5-phosphate isomerase A: D781_3662; ribose 5-phosphate isomerase B: D781_3259.
Step 6: D-Ribose 5-phosphate + D-Xylulose 5-phosphate <=> Sedoheptulose 7-phosphate + D-Glyceraldehyde 3-phosphate. Sedoheptulose 7-phosphate + D-Glyceraldehyde 3-phosphate <=> D-Ribose 5-phosphate + D-Xylulose 5-phosphate (R01641, EC 2.2.1.1). Catalysed by transketolase: D781_2338, D781_2339, D781_3109, D781_3110, D781_3261, D781_3674, D781_3884, D781_3885.
Step 7: Sedoheptulose 7-phosphate + D-Glyceraldehyde 3-phosphate <=> D-Erythrose 4-phosphate + D-Fructose 6-phosphate (R08575, EC 2.2.1.2). Catalysed by transaldolase: D781_0638, D781_3260.
Step 8: D-Erythrose 4-phosphate + D-Xylulose 5-phosphate <=> D-Fructose 6-phosphate + D-Glyceraldehyde 3-phosphate. D-Fructose 6-phosphate + D-Glyceraldehyde 3-phosphate <=> D-Erythrose 4-phosphate + D-Xylulose 5-phosphate (R01067, EC 2.2.1.1). Catalysed by transketolase: D781_2338, D781_2339, D781_3109, D781_3110, D781_3261, D781_3674, D781_3884, D781_3885.
Step 9: D-Fructose 6-phosphate <=> alpha-D-Glucose 6-phosphate. alpha-D-Glucose 6-phosphate <=> D-Fructose 6-phosphate (R13199, EC 5.3.1.9). Catalysed by glucose-6-phosphate isomerase: D781_4206.
Step 10: alpha-D-Glucose 6-phosphate <=> beta-D-Glucose 6-phosphate (R02739, EC 5.1.3.15, 5.3.1.9). Catalysed by glucose-6-phosphate 1-epimerase: D781_2476; glucose-6-phosphate isomerase: D781_4206.

Phenylacetate degradation, phenylaxetate => acetyl-CoA/succinyl-CoA (module M00878, complete in this genome)
Step 1: Phenylacetic acid <=> Phenylacetyl-CoA. ATP + Phenylacetic acid + CoA <=> AMP + Diphosphate + Phenylacetyl-CoA (R02539, EC 6.2.1.30). Catalysed by phenylacetate-CoA ligase: D781_2890.
Step 2: Phenylacetyl-CoA <=> 2-(1,2-Epoxy-1,2-dihydrophenyl)acetyl-CoA. Phenylacetyl-CoA + Oxygen + NADPH + H+ <=> 2-(1,2-Epoxy-1,2-dihydrophenyl)acetyl-CoA + H2O + NADP+ (R09838, EC 1.14.13.149). Catalysed by ring-1,2-phenylacetyl-CoA epoxidase subunit PaaA: D781_2880; ring-1,2-phenylacetyl-CoA epoxidase subunit PaaB: D781_2881; ring-1,2-phenylacetyl-CoA epoxidase subunit PaaC: D781_2882; ring-1,2-phenylacetyl-CoA epoxidase subunit PaaD: D781_2883; ring-1,2-phenylacetyl-CoA epoxidase subunit PaaE: D781_2884.
Step 3: 2-(1,2-Epoxy-1,2-dihydrophenyl)acetyl-CoA <=> 2-Oxepin-2(3H)-ylideneacetyl-CoA (R09837, EC 5.3.3.18). Catalysed by 2-(1,2-epoxy-1,2-dihydrophenyl)acetyl-CoA isomerase: D781_2886.
Step 4: 2-Oxepin-2(3H)-ylideneacetyl-CoA <=> 3-Oxo-5,6-dehydrosuberyl-CoA semialdehyde. 2-Oxepin-2(3H)-ylideneacetyl-CoA + H2O <=> 3-Oxo-5,6-dehydrosuberyl-CoA semialdehyde (R09836, EC 3.3.2.12). Catalysed by oxepin-CoA hydrolase / 3-oxo-5,6-dehydrosuberyl-CoA semialdehyde dehydrogenase: D781_2879.
Step 5: 3-Oxo-5,6-dehydrosuberyl-CoA semialdehyde <=> 3-Oxo-5,6-dehydrosuberyl-CoA. 3-Oxo-5,6-dehydrosuberyl-CoA semialdehyde + NADP+ + H2O <=> 3-Oxo-5,6-dehydrosuberyl-CoA + NADPH + H+ (R09820, EC 1.2.1.91). Catalysed by oxepin-CoA hydrolase / 3-oxo-5,6-dehydrosuberyl-CoA semialdehyde dehydrogenase: D781_2879.
Step 6: 3-Oxo-5,6-dehydrosuberyl-CoA <=> 5-Carboxy-2-pentenoyl-CoA. 3-Oxo-5,6-dehydrosuberyl-CoA + CoA <=> 5-Carboxy-2-pentenoyl-CoA + Acetyl-CoA (R09839, EC 2.3.1.223). Catalysed by 3-oxo-5,6-didehydrosuberyl-CoA/3-oxoadipyl-CoA thiolase: D781_2889; 2-(1,2-epoxy-1,2-dihydrophenyl)acetyl-CoA isomerase: D781_2886.
Step 7: 5-Carboxy-2-pentenoyl-CoA <=> (3S)-3-Hydroxyadipyl-CoA. 5-Carboxy-2-pentenoyl-CoA + H2O <=> (3S)-3-Hydroxyadipyl-CoA (R06942, EC 4.2.1.17). Catalysed by enoyl-CoA hydratase: D781_2885; 3-hydroxyacyl-CoA dehydrogenase / enoyl-CoA hydratase / 3-hydroxybutyryl-CoA epimerase: D781_3165; 3-hydroxyacyl-CoA dehydrogenase / enoyl-CoA hydratase / 3-hydroxybutyryl-CoA epimerase / enoyl-CoA isomerase: D781_0228.
Step 8: (3S)-3-Hydroxyadipyl-CoA <=> 3-Oxoadipyl-CoA. (3S)-3-Hydroxyadipyl-CoA + NAD+ <=> 3-Oxoadipyl-CoA + NADH + H+ (R06941, EC 1.1.1.157, 1.1.1.35). Catalysed by 3-hydroxybutyryl-CoA dehydrogenase: D781_2887; 3-hydroxyacyl-CoA dehydrogenase / enoyl-CoA hydratase / 3-hydroxybutyryl-CoA epimerase: D781_3165; 3-hydroxyacyl-CoA dehydrogenase / enoyl-CoA hydratase / 3-hydroxybutyryl-CoA epimerase / enoyl-CoA isomerase: D781_0228.
Step 9: 3-Oxoadipyl-CoA <=> Succinyl-CoA. Succinyl-CoA + Acetyl-CoA <=> CoA + 3-Oxoadipyl-CoA (R00829, EC 2.3.1.16, 2.3.1.174). Catalysed by acetyl-CoA acyltransferase: D781_0227, D781_3166; 3-oxo-5,6-didehydrosuberyl-CoA/3-oxoadipyl-CoA thiolase: D781_2889; 3-oxoadipyl-CoA thiolase: D781_2842.

Benzoate degradation, benzoate => catechol / methylbenzoate => methylcatechol (module M00551, complete in this genome)
Step 1: Benzoate <=> (1R,6S)-1,6-Dihydroxycyclohexa-2,4-diene-1-carboxylate. Benzoate + NADH + H+ + Oxygen <=> (1R,6S)-1,6-Dihydroxycyclohexa-2,4-diene-1-carboxylate + NAD+ (R05621, EC 1.14.12.10). Catalysed by benzoate/toluate 1,2-dioxygenase subunit alpha: D781_2847; benzoate/toluate 1,2-dioxygenase subunit beta: D781_2848; benzoate/toluate 1,2-dioxygenase reductase component: D781_2849.
Step 2: (1R,6S)-1,6-Dihydroxycyclohexa-2,4-diene-1-carboxylate <=> Catechol. (1R,6S)-1,6-Dihydroxycyclohexa-2,4-diene-1-carboxylate + NAD+ <=> Catechol + NADH + CO2 + H+ (R00813, EC 1.3.1.25). Catalysed by dihydroxycyclohexadiene carboxylate dehydrogenase: D781_2850.
Step 3: New starting compound: Toluate <=> cis-1,2-Dihydroxy-4-methylcyclohexa-3,5-diene-1-carboxylate. Toluate + Oxygen + NADH + H+ <=> cis-1,2-Dihydroxy-4-methylcyclohexa-3,5-diene-1-carboxylate + NAD+ (R05290, EC 1.14.12.-). Catalysed by benzoate/toluate 1,2-dioxygenase subunit alpha: D781_2847; benzoate/toluate 1,2-dioxygenase subunit beta: D781_2848; benzoate/toluate 1,2-dioxygenase reductase component: D781_2849.
Step 4: cis-1,2-Dihydroxy-4-methylcyclohexa-3,5-diene-1-carboxylate <=> 4-Methylcatechol. cis-1,2-Dihydroxy-4-methylcyclohexa-3,5-diene-1-carboxylate + NAD+ <=> 4-Methylcatechol + CO2 + NADH + H+ (R05292, EC 1.3.1.67). Catalysed by dihydroxycyclohexadiene carboxylate dehydrogenase: D781_2850.
Step 5: New starting compound: o-Toluate <=> 1,2-Dihydroxy-6-methylcyclohexa-3,5-dienecarboxylate. o-Toluate + Oxygen + NADH + H+ <=> 1,2-Dihydroxy-6-methylcyclohexa-3,5-dienecarboxylate + NAD+ (R05428, EC 1.14.12.-). Catalysed by benzoate/toluate 1,2-dioxygenase subunit alpha: D781_2847; benzoate/toluate 1,2-dioxygenase subunit beta: D781_2848; benzoate/toluate 1,2-dioxygenase reductase component: D781_2849.
Step 6: 1,2-Dihydroxy-6-methylcyclohexa-3,5-dienecarboxylate <=> 2,3-Dihydroxytoluene. 1,2-Dihydroxy-6-methylcyclohexa-3,5-dienecarboxylate + NAD+ <=> 2,3-Dihydroxytoluene + NADH + CO2 + H+ (R05314, EC 1.3.1.68). Catalysed by dihydroxycyclohexadiene carboxylate dehydrogenase: D781_2850.
Step 7: New starting compound: m-Methylbenzoate <=> 1,6-Dihydroxy-5-methylcyclohexa-2,4-dienecarboxylate. m-Methylbenzoate + NADH + Oxygen + H+ <=> 1,6-Dihydroxy-5-methylcyclohexa-2,4-dienecarboxylate + NAD+ (R05665, EC 1.14.12.-). Catalysed by benzoate/toluate 1,2-dioxygenase subunit alpha: D781_2847; benzoate/toluate 1,2-dioxygenase subunit beta: D781_2848; benzoate/toluate 1,2-dioxygenase reductase component: D781_2849.
Step 8: 1,6-Dihydroxy-5-methylcyclohexa-2,4-dienecarboxylate <=> 2,3-Dihydroxytoluene. 1,6-Dihydroxy-5-methylcyclohexa-2,4-dienecarboxylate + NAD+ <=> 2,3-Dihydroxytoluene + CO2 + NADH + H+ (R05309, EC 1.3.1.-). Catalysed by dihydroxycyclohexadiene carboxylate dehydrogenase: D781_2850.

Homoprotocatechuate degradation, homoprotocatechuate => 2-oxohept-3-enedioate (module M00533, complete in this genome)
Step 1: 3,4-Dihydroxyphenylacetate <=> 2-Hydroxy-5-carboxymethylmuconate semialdehyde. 3,4-Dihydroxyphenylacetate + Oxygen <=> 2-Hydroxy-5-carboxymethylmuconate semialdehyde (R03303, EC 1.13.11.15). Catalysed by 3,4-dihydroxyphenylacetate 2,3-dioxygenase: D781_0572.
Step 2: 2-Hydroxy-5-carboxymethylmuconate semialdehyde <=> 5-Carboxymethyl-2-hydroxymuconate. 2-Hydroxy-5-carboxymethylmuconate semialdehyde + NAD+ + H2O <=> 5-Carboxymethyl-2-hydroxymuconate + NADH + H+ (R04418, EC 1.2.1.60). Catalysed by 5-carboxymethyl-2-hydroxymuconic-semialdehyde dehydrogenase: D781_0571.
Step 3: 5-Carboxymethyl-2-hydroxymuconate <=> 5-Carboxy-2-oxohept-3-enedioate (R04379, EC 5.3.3.10). Catalysed by 5-carboxymethyl-2-hydroxymuconate isomerase: D781_0573.
Step 4: 5-Carboxy-2-oxohept-3-enedioate <=> 2-Hydroxyhepta-2,4-dienedioate. 5-Carboxy-2-oxohept-3-enedioate <=> 2-Hydroxyhepta-2,4-dienedioate + CO2 (R04380, EC 4.1.1.68). Catalysed by 5-oxopent-3-ene-1,2,5-tricarboxylate decarboxylase / 2-hydroxyhepta-2,4-diene-1,7-dioate isomerase: D781_0569, D781_0570.
Step 5: 2-Hydroxyhepta-2,4-dienedioate <=> 2-Oxohept-3-enedioate. 2-Oxohept-3-enedioate <=> 2-Hydroxyhepta-2,4-dienedioate (R04134, EC 5.3.3.-). Catalysed by 5-oxopent-3-ene-1,2,5-tricarboxylate decarboxylase / 2-hydroxyhepta-2,4-diene-1,7-dioate isomerase: D781_0569, D781_0570.

Entner-Doudoroff pathway, glucose-6P => glyceraldehyde-3P + pyruvate (module M00008, complete in this genome)
Step 1: beta-D-Glucose 6-phosphate <=> D-Glucono-1,5-lactone 6-phosphate. Reaction R02736 (D781_2511), as in step 1 of module M00004.
Step 2: D-Glucono-1,5-lactone 6-phosphate <=> 6-Phospho-D-gluconate. Reaction R02035 (D781_1231, D781_4115), as in step 2 of module M00004.
Step 3: 6-Phospho-D-gluconate <=> 2-Dehydro-3-deoxy-6-phospho-D-gluconate. 6-Phospho-D-gluconate <=> 2-Dehydro-3-deoxy-6-phospho-D-gluconate + H2O (R02036, EC 4.2.1.12). Catalysed by phosphogluconate dehydratase: D781_4216.
Step 4: 2-Dehydro-3-deoxy-6-phospho-D-gluconate <=> D-Glyceraldehyde 3-phosphate + Pyruvate (R05605, EC 4.1.2.14). Catalysed by 2-dehydro-3-deoxyphosphogluconate aldolase / (4S)-4-hydroxy-2-oxoglutarate aldolase: D781_2510, D781_4217.

Assimilatory sulfate reduction, sulfate => H2S (module M00176, complete in this genome)
Step 1: Sulfate <=> Adenylyl sulfate. ATP + Sulfate <=> Diphosphate + Adenylyl sulfate (R00529, EC 2.7.7.4). Catalysed by sulfate adenylyltransferase subunit 1: D781_0773; sulfate adenylyltransferase subunit 2: D781_0772.
Step 2: Adenylyl sulfate <=> 3'-Phosphoadenylyl sulfate. ATP + Adenylyl sulfate <=> ADP + 3'-Phosphoadenylyl sulfate (R00509, EC 2.7.1.25). Catalysed by adenylylsulfate kinase: D781_0774.
Step 3: 3'-Phosphoadenylyl sulfate <=> Sulfite. Thioredoxin + 3'-Phosphoadenylyl sulfate <=> Thioredoxin disulfide + Sulfite + Adenosine 3',5'-bisphosphate (R02021, EC 1.8.4.8). Catalysed by phosphoadenosine phosphosulfate reductase: D781_0768.
Step 4: Sulfite <=> Hydrogen sulfide. Hydrogen sulfide + 3 NADP+ + 3 H2O <=> Sulfite + 3 NADPH + 3 H+ (R00858, EC 1.8.1.2). Catalysed by sulfite reductase (NADPH) flavoprotein alpha-component: D781_0766; sulfite reductase (NADPH) hemoprotein beta-component: D781_0767.

Catechol ortho-cleavage, catechol => 3-oxoadipate (module M00568, complete in this genome)
Step 1: Catechol <=> cis,cis-Muconate. Catechol + Oxygen <=> cis,cis-Muconate (R00817, EC 1.13.11.1). Catalysed by catechol 1,2-dioxygenase: D781_2846.
Step 2: cis,cis-Muconate <=> (S)-5-Oxo-2,5-dihydrofuran-2-acetate (R06989, EC 5.5.1.1). Catalysed by muconate cycloisomerase: D781_2844.
Step 3: (S)-5-Oxo-2,5-dihydrofuran-2-acetate <=> 2-Oxo-2,3-dihydrofuran-5-acetate (R06990, EC 5.3.3.4). Catalysed by muconolactone D-isomerase: D781_2845.
Step 4: 2-Oxo-2,3-dihydrofuran-5-acetate <=> 3-Oxoadipate. 2-Oxo-2,3-dihydrofuran-5-acetate + H2O <=> 3-Oxoadipate (R02991, EC 3.1.1.24). Catalysed by 3-oxoadipate enol-lactonase: D781_2843.

Ectoine degradation, ectoine => aspartate (module M00919, complete in this genome)
Step 1: Ectoine <=> N(alpha)-Acetyl-L-2,4-diaminobutyrate. Ectoine + H2O <=> N(alpha)-Acetyl-L-2,4-diaminobutyrate (R09800, EC 3.5.4.44). Catalysed by ectoine hydrolase: D781_2283.
Step 2: N(alpha)-Acetyl-L-2,4-diaminobutyrate <=> L-2,4-Diaminobutanoate. N(alpha)-Acetyl-L-2,4-diaminobutyrate + H2O <=> L-2,4-Diaminobutanoate + Acetate (R09801, EC 3.5.1.125). Catalysed by N2-acetyl-L-2,4-diaminobutanoate deacetylase: D781_2282.
Step 3: L-2,4-Diaminobutanoate <=> L-Aspartate 4-semialdehyde. L-Glutamate + L-Aspartate 4-semialdehyde <=> 2-Oxoglutarate + L-2,4-Diaminobutanoate (R06977, EC 2.6.1.76). Catalysed by diaminobutyrate-2-oxoglutarate transaminase: D781_0289, D781_2291; L-2,4-diaminobutyrate transaminase: D781_2286.
Step 4: L-Aspartate 4-semialdehyde <=> L-Aspartate. L-Aspartate 4-semialdehyde + NAD+ + H2O <=> L-Aspartate + NADH + H+ (R09805, EC 1.2.1.-). Catalysed by aspartate-semialdehyde dehydrogenase: D781_2287.

Assimilatory nitrate reduction, nitrate => ammonia (module M00531, complete in this genome)
Step 1: Nitrate <=> Nitrite. Nitrite + Acceptor + H2O <=> Nitrate + Reduced acceptor (R00798, EC 1.7.99.-). Catalysed by nitrate reductase / nitrite oxidoreductase, alpha subunit: D781_2673, D781_4064; nitrate reductase / nitrite oxidoreductase, beta subunit: D781_2672, D781_4065; assimilatory nitrate reductase catalytic subunit: D781_2691; nitrate reductase gamma subunit: D781_2670, D781_4067; nitrate reductase (cytochrome): D781_3267; nitrate reductase (cytochrome), electron transfer subunit: D781_3264.
Step 2: Nitrite <=> Ammonia. Ammonia + 3 NAD+ + 2 H2O <=> Nitrite + 3 NADH + 3 H+ (R00787, EC 1.7.1.15, 1.7.1.4). Catalysed by nitrite reductase [NAD(P)H]: D781_2692; nitrite reductase (NADH) large subunit: D781_4315; nitrite reductase (NADH) small subunit: D781_4316. Alternatively: Ammonia + 3 NADP+ + 2 H2O <=> Nitrite + 3 NADPH + 3 H+ (R00789, EC 1.7.1.4). Catalysed by nitrite reductase [NAD(P)H]: D781_2692.

Phosphate acetyltransferase-acetate kinase pathway, acetyl-CoA => acetate (module M00579, complete in this genome)
Step 1: Acetyl-CoA <=> Acetyl phosphate. Acetyl-CoA + Orthophosphate <=> CoA + Acetyl phosphate (R00230, EC 2.3.1.8). Catalysed by phosphate acetyltransferase: D781_3107; putative phosphotransacetylase: D781_0474.
Step 2: Acetyl phosphate <=> Acetate. ATP + Acetate <=> ADP + Acetyl phosphate (R00315, EC 2.7.2.1). Catalysed by acetate kinase: D781_3106.

CAM (Crassulacean acid metabolism), dark (module M00168, complete in this genome)
Step 1: Phosphoenolpyruvate + CO2 <=> Oxaloacetate. Orthophosphate + Oxaloacetate <=> H2O + Phosphoenolpyruvate + CO2 (R00345, EC 4.1.1.31). Catalysed by phosphoenolpyruvate carboxylase: D781_4448.
Step 2: Oxaloacetate <=> (S)-Malate. (S)-Malate + NAD+ <=> Oxaloacetate + NADH + H+ (R00342, EC 1.1.1.37). Catalysed by malate dehydrogenase: D781_0371.

Reductive pentose phosphate cycle (Calvin cycle) (module M00165, partly present)
Step 1: CO2 + D-Ribulose 1,5-bisphosphate <=> 3-Phospho-D-glycerate. Reaction R00024. No gene is listed for this step.
Step 2: 3-Phospho-D-glycerate <=> 3-Phospho-D-glyceroyl phosphate. ATP + 3-Phospho-D-glycerate <=> ADP + 3-Phospho-D-glyceroyl phosphate (R01512, EC 2.7.2.3). Catalysed by phosphoglycerate kinase: D781_3668.
Step 3: 3-Phospho-D-glyceroyl phosphate <=> D-Glyceraldehyde 3-phosphate. D-Glyceraldehyde 3-phosphate + Orthophosphate + NAD+ <=> 3-Phospho-D-glyceroyl phosphate + NADH + H+ (R01061, EC 1.2.1.12). Catalysed by glyceraldehyde 3-phosphate dehydrogenase (phosphorylating): D781_2316, D781_2475.
Step 4: D-Glyceraldehyde 3-phosphate <=> Glycerone phosphate (R01015, EC 5.3.1.1). Catalysed by triosephosphate isomerase (TIM): D781_4472.
Step 5: D-Glyceraldehyde 3-phosphate + Glycerone phosphate <=> D-Fructose 1,6-bisphosphate. D-Fructose 1,6-bisphosphate <=> Glycerone phosphate + D-Glyceraldehyde 3-phosphate (R01068, EC 4.1.2.13). Catalysed by fructose-bisphosphate aldolase, class II: D781_3667; fructose-bisphosphate aldolase, class I: D781_3324.
Step 6: D-Fructose 1,6-bisphosphate <=> D-Fructose 6-phosphate. D-Fructose 1,6-bisphosphate + H2O <=> D-Fructose 6-phosphate + Orthophosphate (R00762, EC 3.1.3.11). Catalysed by fructose-1,6-bisphosphatase II: D781_4467; fructose-1,6-bisphosphatase I: D781_0366.
Step 7: D-Fructose 6-phosphate + D-Glyceraldehyde 3-phosphate <=> D-Erythrose 4-phosphate + D-Xylulose 5-phosphate. Reaction R01067 (D781_2338, D781_2339, D781_3109, D781_3110, D781_3261, D781_3674, D781_3884, D781_3885), as in step 8 of module M00004.
Step 8: D-Erythrose 4-phosphate + Glycerone phosphate <=> Sedoheptulose 1,7-bisphosphate. Sedoheptulose 1,7-bisphosphate <=> Glycerone phosphate + D-Erythrose 4-phosphate (R01829, EC 4.1.2.13). Catalysed by fructose-bisphosphate aldolase, class II: D781_3667; fructose-bisphosphate aldolase, class I: D781_3324.
Step 9: From the product of step 7: D-Erythrose 4-phosphate + D-Fructose 6-phosphate <=> Sedoheptulose 7-phosphate + D-Glyceraldehyde 3-phosphate. Reaction R08575 (D781_0638, D781_3260), as in step 7 of module M00004.
Step 10: From the product of step 8: Sedoheptulose 1,7-bisphosphate <=> Sedoheptulose 7-phosphate. Reaction R01845. No gene is listed for this step.
Step 11: Sedoheptulose 7-phosphate + D-Glyceraldehyde 3-phosphate <=> D-Ribose 5-phosphate + D-Xylulose 5-phosphate. Reaction R01641 (D781_2338, D781_2339, D781_3109, D781_3110, D781_3261, D781_3674, D781_3884, D781_3885), as in step 6 of module M00004.
Step 12: D-Ribose 5-phosphate <=> D-Ribulose 5-phosphate. Reaction R01056 (D781_3662, D781_3259), as in step 5 of module M00004.
Step 13: From the product of step 11: D-Xylulose 5-phosphate <=> D-Ribulose 5-phosphate. Reaction R01529 (D781_4321), as in step 4 of module M00004.
Step 14: D-Ribulose 5-phosphate <=> D-Ribulose 1,5-bisphosphate. ATP + D-Ribulose 5-phosphate <=> ADP + D-Ribulose 1,5-bisphosphate (R01523, EC 2.7.1.19). Catalysed by phosphoribulokinase: D781_4298.

Reductive citrate cycle (Arnon-Buchanan cycle) (module M00173, partly present)
Step 1: Acetyl-CoA <=> Pyruvate. 2 Reduced ferredoxin + Acetyl-CoA + CO2 + 2 H+ <=> 2 Oxidized ferredoxin + Pyruvate + CoA (R01196, EC 1.2.7.1). Catalysed by pyruvate-ferredoxin/flavodoxin oxidoreductase: D781_2145. Alternatively: Pyruvate + CoA + Oxidized flavodoxin <=> Acetyl-CoA + CO2 + Reduced flavodoxin (R10866, EC 1.2.8.1). Catalysed by pyruvate-ferredoxin/flavodoxin oxidoreductase: D781_2145.
Step 2: Pyruvate <=> Phosphoenolpyruvate. ATP + Pyruvate + H2O <=> AMP + Phosphoenolpyruvate + Orthophosphate (R00199, EC 2.7.9.2). Catalysed by pyruvate, water dikinase: D781_2021.
Step 3: Phosphoenolpyruvate <=> Oxaloacetate. Reaction R00345 (D781_4448), as in step 1 of module M00168.
Step 4: Oxaloacetate <=> (S)-Malate. Reaction R00342 (D781_0371), as in step 2 of module M00168.
Step 5: (S)-Malate <=> Fumarate. (S)-Malate <=> Fumarate + H2O (R01082, EC 4.2.1.2). Catalysed by fumarate hydratase, class I: D781_3759; fumarate hydratase, class II: D781_2370.
Step 6: Fumarate <=> Succinate. Quinone + Succinate <=> Hydroquinone + Fumarate (R02164, EC 1.3.5.1). Catalysed by succinate dehydrogenase flavoprotein subunit: D781_1187; succinate dehydrogenase iron-sulfur subunit: D781_1188; succinate dehydrogenase cytochrome b subunit: D781_1185; succinate dehydrogenase membrane anchor subunit: D781_1186; succinate dehydrogenase flavoprotein subunit: D781_0319; succinate dehydrogenase iron-sulfur subunit: D781_0318; succinate dehydrogenase subunit C: D781_0317; succinate dehydrogenase subunit D: D781_0316.
Step 7: Succinate <=> Succinyl-CoA. ATP + Succinate + CoA <=> ADP + Orthophosphate + Succinyl-CoA (R00405, EC 6.2.1.5). Catalysed by succinyl-CoA synthetase alpha subunit: D781_1192; succinyl-CoA synthetase beta subunit: D781_1191.
Step 8: Succinyl-CoA <=> 2-Oxoglutarate. Reaction R01197. No gene is listed for this step.
Step 9: 2-Oxoglutarate <=> Isocitrate. Isocitrate + NADP+ <=> 2-Oxoglutarate + CO2 + NADPH + H+ (R00267, EC 1.1.1.42). Catalysed by isocitrate dehydrogenase: D781_1866.
Step 10: Isocitrate <=> cis-Aconitate. Isocitrate <=> cis-Aconitate + H2O (R01900, EC 4.2.1.3). Catalysed by aconitate hydratase 2 / 2-methylisocitrate dehydratase: D781_3745; aconitate hydratase A / 2-methylisocitrate dehydratase: D781_2403.
Step 11: cis-Aconitate <=> Citrate. Citrate <=> cis-Aconitate + H2O (R01325, EC 4.2.1.3). Catalysed by aconitate hydratase 2 / 2-methylisocitrate dehydratase: D781_3745; aconitate hydratase A / 2-methylisocitrate dehydratase: D781_2403.
Step 12: Citrate <=> (3S)-Citryl-CoA. Reaction R01322. No gene is listed for this step.
Step 13: (3S)-Citryl-CoA <=> Oxaloacetate + Acetyl-CoA. Reaction R00354. No gene is listed for this step.

Methylcitrate cycle (module M00982, partly present)
Step 1: Oxaloacetate + Propanoyl-CoA <=> 2-Methylcitrate. Reaction R00931. No gene is listed for this step.
Step 2: 2-Methylcitrate <=> 2-Methyl-trans-aconitate. Reaction R11263. No gene is listed for this step.
Step 3: 2-Methyl-trans-aconitate <=> (Z)-But-2-ene-1,2,3-tricarboxylate. Reaction R11264. No gene is listed for this step.
Step 4: (Z)-But-2-ene-1,2,3-tricarboxylate <=> (2S,3R)-3-Hydroxybutane-1,2,3-tricarboxylate. (2S,3R)-3-Hydroxybutane-1,2,3-tricarboxylate <=> (Z)-But-2-ene-1,2,3-tricarboxylate + H2O (R04425, EC 4.2.1.99). Catalysed by aconitate hydratase 2 / 2-methylisocitrate dehydratase: D781_3745; aconitate hydratase A / 2-methylisocitrate dehydratase: D781_2403.
Step 5: (2S,3R)-3-Hydroxybutane-1,2,3-tricarboxylate <=> Succinate. (2S,3R)-3-Hydroxybutane-1,2,3-tricarboxylate <=> Pyruvate + Succinate (R00409, EC 4.1.3.30). Catalysed by isocitrate/methylisocitrate lyase: D781_4219.
Step 6: Succinate <=> Fumarate. Reaction R02164 (D781_1187, D781_1188, D781_1185, D781_1186, D781_0319, D781_0318, D781_0317, D781_0316), as in step 6 of module M00173.
Step 7: Fumarate <=> (S)-Malate. Reaction R01082 (D781_3759, D781_2370), as in step 5 of module M00173.
Step 8: (S)-Malate <=> Oxaloacetate. Reaction R00342 (D781_0371), as in step 2 of module M00168. Alternatively: (S)-Malate + Quinone <=> Oxaloacetate + Hydroquinone (R00361, EC 1.1.5.4). Catalysed by malate dehydrogenase (quinone): D781_1444.

Galacturonate degradation, bacteria, galacturonate => pyruvate + glyceraldehyde-3P (module M00631, partly present)
Step 1: D-Galacturonate <=> D-Tagaturonate (R01983, EC 5.3.1.12). Catalysed by glucuronate isomerase: D781_4046.
Step 2: D-Tagaturonate <=> D-Altronate. Reaction R02555. No gene is listed for this step.
Step 3: D-Altronate <=> 2-Dehydro-3-deoxy-D-gluconate. D-Altronate <=> 2-Dehydro-3-deoxy-D-gluconate + H2O (R01540, EC 4.2.1.7). Catalysed by altronate hydrolase: D781_4045.
Step 4: 2-Dehydro-3-deoxy-D-gluconate <=> 2-Dehydro-3-deoxy-6-phospho-D-gluconate. ATP + 2-Dehydro-3-deoxy-D-gluconate <=> ADP + 2-Dehydro-3-deoxy-6-phospho-D-gluconate (R01541, EC 2.7.1.45). Catalysed by 2-dehydro-3-deoxygluconokinase: D781_0016, D781_4409.
Step 5: 2-Dehydro-3-deoxy-6-phospho-D-gluconate <=> Pyruvate + D-Glyceraldehyde 3-phosphate. Reaction R05605 (D781_2510, D781_4217), as in step 4 of module M00008.

Ectoine biosynthesis, aspartate => ectoine (module M00033, partly present)
Step 1: L-Aspartate <=> 4-Phospho-L-aspartate. ATP + L-Aspartate <=> ADP + 4-Phospho-L-aspartate (R00480, EC 2.7.2.4). Catalysed by aspartate kinase: D781_4208; bifunctional aspartokinase / homoserine dehydrogenase 1: D781_0633; bifunctional aspartokinase / homoserine dehydrogenase 2: D781_4453.
Step 2: 4-Phospho-L-aspartate <=> L-Aspartate 4-semialdehyde. L-Aspartate 4-semialdehyde + Orthophosphate + NADP+ <=> 4-Phospho-L-aspartate + NADPH + H+ (R02291, EC 1.2.1.11). Catalysed by aspartate-semialdehyde dehydrogenase: D781_4361.
Step 3: L-Aspartate 4-semialdehyde <=> L-2,4-Diaminobutanoate. Reaction R06977 (D781_0289, D781_2291, D781_2286), as in step 3 of module M00919.
Step 4: L-2,4-Diaminobutanoate <=> N(gamma)-Acetyldiaminobutyrate. Reaction R06978. No gene is listed for this step.
Step 5: N(gamma)-Acetyldiaminobutyrate <=> Ectoine. Reaction R06979. No gene is listed for this step.

Further reactions
  Acetyl-CoA <=> Malonyl-CoA. ATP + Acetyl-CoA + HCO3- <=> ADP + Orthophosphate + Malonyl-CoA (R00742, EC 6.4.1.2). Catalysed by acetyl-CoA carboxylase, biotin carboxylase subunit: D781_4150; acetyl-CoA carboxylase carboxyl transferase subunit alpha: D781_3512; acetyl-CoA carboxylase carboxyl transferase subunit beta: D781_3129; acetyl-CoA carboxylase biotin carboxyl carrier protein: D781_4149.
  3-Hydroxypropionyl-CoA <=> Propenoyl-CoA. 3-Hydroxypropionyl-CoA <=> Propenoyl-CoA + H2O (R03045, EC 4.2.1.17). Catalysed by enoyl-CoA hydratase: D781_2885; 3-hydroxyacyl-CoA dehydrogenase / enoyl-CoA hydratase / 3-hydroxybutyryl-CoA epimerase: D781_3165; 3-hydroxyacyl-CoA dehydrogenase / enoyl-CoA hydratase / 3-hydroxybutyryl-CoA epimerase / enoyl-CoA isomerase: D781_0228.
  Propenoyl-CoA <=> Propanoyl-CoA. Propanoyl-CoA + NADP+ <=> Propenoyl-CoA + NADPH + H+ (R00919, EC 1.3.1.-). Catalysed by acrylyl-CoA reductase (NADPH): D781_4145.
